Folate Biosynthesis (SMP0426633)

Organism: Bradyrhizobium japonicum USDA 110
Category: Metabolite Pathway / Metabolic
Propagated by homology from SMP0000925

Description
The biosynthesis of folic acid begins as a product of purine nucleotides de novo biosynthesis pathway. Purine nucleotides are involved in a reaction with water through a GTP cyclohydrolase 1 protein complex, resulting in a hydrogen ion, formic acid and 7,8-dihydroneopterin 3-triphosphate. The latter compound is dephosphorylated through a dihydroneopterin triphosphate pyrophosphohydrolase resulting in the release of a pyrophosphate, hydrogen ion and 7,8-dihydroneopterin 3-phosphate. The latter product reacts with water spontaneously resulting in the release of a phosphate and a 7,8 -dihydroneopterin. 7,8 -dihydroneopterin reacts with a dihydroneopterin aldolase, releasing a glycoaldehyde and 6-hydroxymethyl-7,9-dihydropterin. Continuing, 6-hydroxymethyl-7,9-dihydropterin is phosphorylated with a ATP-driven 6-hydroxymethyl-7,8-dihydropterin pyrophosphokinase resulting in a (2-amino-4-hydroxy-7,8-dihydropteridin-6-yl)methyl diphosphate. Chorismate is metabolized by reacting with L-glutamine through a 4-amino-4-deoxychorismate synthase resulting in L-glutamic acid and 4-amino-4-deoxychorismate. The latter product is then catalyzed via an aminodeoxychorismate lyase resulting in pyruvic acid, hydrogen ion and p-aminobenzoic acid. (2-amino-4-hydroxy-7,8-dihydropteridin-6-yl)methyl diphosphate and p-aminobenzoic acid react with the help of a dihydropteroate synthase resulting in pyrophosphate and 7,8-dihydropteroic acid. This compound then reacts with L-glutamic acid through an ATP driven bifunctional folylpolyglutamate synthease / dihydrofolate synthease resulting in a 7,8-dihydrofolate monoglutamate. 7,8-dihydrofolate monoglutamate is then reduced via a NADPH mediated dihydrofolate reductase resulting in a tetrahydrofate which will continue and become a metabolite of the folate pathway